pyruvate fermentation to hexanol (engineered) in Roseburia intestinalis
Subsystem of Generated by homology with MetaCyc database (JunGeng/Microbiota-D3), a genome-scale metabolic model of Roseburia intestinalis. It holds 4 reactions and 4 genes.

1. 3-hydroxyhexanoyl-CoA dehydratase, EC 4.2.1.17
   (S)-3-hydroxyhexanoyl-CoA → trans-hex-2-enoyl-CoA + H2O  (system)
   Genes: WP_006855857.1
   Evidence: PMID 21707101

2. pyruvate synthase;pyruvate:ferredoxin oxidoreductase;pyruvate ferredoxin oxidoreductase;pyruvate-ferredoxin oxidoreductase, EC 1.2.7.1
   CoA + 2 Oxidized-ferredoxins + pyruvate ⇌ acetyl-CoA + CO2 + H+ + 2 Reduced-ferredoxins  (system)
   Genes: WP_006857137.1 or WP_006857953.1

3. acetyl-CoA C-acetyltransferase;acetoacetyl-CoA thiolase;acetyl-CoA acetyltransferase;acetoacetyl-CoA beta-ketothiolase, EC 2.3.1.9
   2 acetyl-CoA ⇌ acetoacetyl-CoA + CoA  (system)
   Genes: WP_015560964.1

4. crotonyl-CoA hydratase;(S)-3-hydroxybutanoyl-CoA hydratase;crotonase;(S)-3-hydroxybutanoyl-CoA hydro-lyase (crotonoyl-CoA-forming);3-hydroxybutyryl-CoA dehydratase, EC 4.2.1.150
   (S)-3-hydroxybutanoyl-CoA ⇌ crotonyl-CoA + H2O  (system)
   Genes: WP_006855857.1